One subsystem of Achromobacter xylosoxidans GCF_002192705.1 (cristalzucsd/Achromobacter_xylosoxidans), a genome-scale metabolic model of Achromobacter xylosoxidans: 9 reactions and 7 genes.
The model file names no subsystems; reactions are grouped by the subsystem or pathway that their identifiers have in BiGG, VMH, KEGG or MetaCyc, so a group may be only a fragment of its pathway.

1. Alanine racemase, EC 5.1.1.1
   L-Alanine <=> D-Alanine  (cytoplasm)
   Genes: G_WP_088158891__46__1

2. D-Amino acid dehydrogenase, EC 1.4.99.1
   H2O + D-Alanine + FAD => FADH2 + Ammonium + Pyruvate  (cytoplasm)
   Genes: G_WP_088154181__46__1

3. L-alanine transaminase, EC 2.6.1.2
   2-Oxoglutarate + L-Alanine <=> L-Glutamate + Pyruvate  (cytoplasm)
   Genes: G_WP_054451081__46__1

4. Aspartate transaminase, EC 2.6.1.1
   2-Oxoglutarate + L-Aspartate <=> L-Glutamate + Oxaloacetate  (cytoplasm)
   Genes: G_WP_088157924__46__1 or G_WP_088157924__46__1

5. L-asparaginase, EC 3.5.1.38, 3.5.5.4, 3.5.1.1
   H2O + L-Asparagine => Ammonium + L-Aspartate  (periplasm)
   Genes: G_WP_088157120__46__1

6. Asparagine synthetase, EC 6.3.1.1, 6.3.5.4
   L-Aspartate + Ammonium + ATP => H+ + Diphosphate + AMP + L-Asparagine  (cytoplasm)
   Genes: G_WP_088154217__46__1

7. L-asparaginase, EC 3.5.1.38, 3.5.5.4, 3.5.1.1
   H2O + L-Asparagine => L-Aspartate + Ammonium  (cytoplasm)
   Genes: G_WP_088157120__46__1

8. Asparagine synthase (glutamine-hydrolysing), EC 6.3.5.4
   L-Aspartate + ATP + L-Glutamine + H2O => H+ + Diphosphate + L-Glutamate + AMP + L-Asparagine  (cytoplasm)
   Genes: G_WP_088154217__46__1

9. L-aspartase, EC 4.3.1.1
   L-Aspartate => Ammonium + Fumarate  (cytoplasm)
   Genes: G_WP_088154724__46__1

Genes: G_WP_088158891__46__1, G_WP_054451081__46__1, G_WP_088157924__46__1, G_WP_088154181__46__1, G_WP_088154217__46__1, G_WP_088157120__46__1, G_WP_088154724__46__1

Subsystem: Alanine and Aspartate Metabolism